One subsystem of 256466.0 (lanl/friendlyNets), a genome-scale metabolic model of Pseudomonas japonica: 44 reactions and 36 genes.
The model file names no subsystems; reactions are grouped by the subsystem or pathway that their identifiers have in BiGG, VMH, KEGG or MetaCyc, so a group may be only a fragment of its pathway.

reaction | equation | compartment | EC | gene rule | PMID
ATP:CMP phosphotransferase | CMP + ATP + H+ ⇌ CDP + ADP | cytosol | 2.7.4.14, 2.7.4.25 | SNS79540.1 | -
CDP phosphohydrolase | H2O + CDP → Phosphate + CMP + 2 H+ | cytosol | 3.6.1.5, 3.6.1.6 | SNS00824.1 | -
2'-Deoxycytidine diphosphate:oxidized-thioredoxin 2'-oxidoreductase | CDP + trdrd → H2O + dCDP + trdox | cytosol | 1.17.4.1 | SNT25507.1 or SNT25492.1 or SNT25472.1 | -
ATP:dCDP phosphotransferase | dCDP + ATP ⇌ dCTP + ADP | cytosol | 2.7.4.6 | SNS25611.1 | -
dCTP aminohydrolase | H2O + H+ + dCTP → NH3 + dUTP | cytosol | 3.5.4.13 | SNR93847.1 | -
ATP:dUDP phosphotransferase | dUDP + ATP ⇌ dUTP + ADP | cytosol | 2.7.4.6 | SNS25611.1 | -
dUTP nucleotidohydrolase | H2O + dUTP → PPi + 2 H+ + dUMP | cytosol | 3.6.1.19, 3.6.1.23 | SNS04175.1 | -
ATP:dUMP phosphotransferase | dUMP + ATP + H+ ⇌ ADP + dUDP | cytosol | 2.7.4.4, 2.7.4.9 | SNS66904.1 | -
2'-Deoxyuridine 5'-monophosphate phosphohydrolase | H2O + dUMP → Phosphate + Deoxyuridine | cytosol | 3.1.3.5 | SNS82773.1 or SNS95293.1 or SNS54720.1 or SNS16999.1 or SNS49937.1 or SNS54720.1 or SNS54720.1 | -
5,10-Methylenetetrahydrofolate:dUMP C-methyltransferase | 5-10-Methylenetetrahydrofolate + dUMP → dTMP + Dihydrofolate | cytosol | 2.1.1.45 | SNS18293.1 | -
Thymidylate 5'-phosphohydrolase | dTMP + H2O → Phosphate + Thymidine | cytosol | 3.1.3.35, 3.1.3.5 | SNS82773.1 or SNS95293.1 or SNS54720.1 or SNS16999.1 or SNS49937.1 or SNS54720.1 | -
thymidine:phosphate deoxy-alpha-D-ribosyltransferase | Phosphate + Thymidine ⇌ Thymine + deoxyribose-1-phosphate | cytosol | 2.4.2.2, 2.4.2.4 | SNS23613.1 or SNS95392.1 | -
ATP:dTMP phosphotransferase | ATP + H+ + dTMP ⇌ ADP + dTDP | cytosol | 2.7.4.12, 2.7.4.13, 2.7.4.9 | SNS66904.1 | -
ATP:dTDP phosphotransferase | ATP + dTDP ⇌ ADP + TTP | cytosol | 2.7.4.6 | SNS25611.1 | -
ATP:dCMP phosphotransferase | dCMP + ATP + H+ ⇌ ADP + dCDP | cytosol | 2.7.4.14, 2.7.4.25 | SNS79540.1 | -
NADPH:oxidized-thioredoxin oxidoreductase | NADPH + H+ + trdox ⇌ NADP + trdrd | cytosol | 1.6.4.5, 1.8.1.9 | SNS23550.1 or SNS57830.1 | -
2'-Deoxyuridine 5'-diphosphate:oxidized-thioredoxin 2'-oxidoreductase | UDP + trdrd → H2O + dUDP + trdox | cytosol | 1.17.4.1 | SNT25507.1 or SNT25492.1 or SNT25472.1 | -
ATP:CDP phosphotransferase | ATP + CDP ⇌ ADP + CTP | cytosol | 2.7.4.6 | SNS25611.1 | -
CTP aminohydrolase | H2O + CTP + H+ → NH3 + UTP | cytosol | 3.5.4.13 | SNR93847.1 | -
Uridine triphosphate pyrophosphohydrolase | H2O + UTP → PPi + 2 H+ + UMP | cytosol | 3.6.1.19, 3.6.1.8 | SNT25930.1 | -
Uridine 5'-monophosphate phosphohydrolase | H2O + UMP → Uridine + Phosphate | cytosol | 3.1.3.5 | SNS82773.1 or SNS95293.1 or SNS54720.1 or SNS16999.1 or SNS49937.1 or SNS54720.1 | -
ATP:UMP phosphotransferase | ATP + H+ + UMP ⇌ ADP + UDP | cytosol | 2.7.4.14, 2.7.4.22, 2.7.4.4 | SNS93376.1 | -
UTP:L-glutamine amido-ligase (ADP-forming) | H2O + ATP + L-Glutamine + UTP → ADP + Phosphate + L-Glutamate + CTP + 2 H+ | cytosol | 6.3.4.2 | SNS54458.1 | -
CTP diphosphohydrolase (diphosphate-forming) | H2O + CTP → PPi + CMP + 2 H+ | cytosol | 3.6.1.-, 3.6.1.65, 3.6.1.8 | SNT25930.1 | -
UTP:ammonia ligase(ADP-forming) | ATP + NH3 + UTP → ADP + Phosphate + CTP + 2 H+ | cytosol | 6.3.4.2 | SNS54458.1 | -
ATP:UDP phosphotransferase | ATP + UDP ⇌ ADP + UTP | cytosol | 2.7.4.6 | SNS25611.1 | -
N-Carbamoyl-beta-alanine amidohydrolase | 3-Ureidopropanoate + H2O + 2 H+ → NH3 + beta-Alanine + CO2 | cytosol | 3.5.1.6 | SNS49794.1 | -
ATP:2'-deoxy-5-hydroxymethylcytidine-5'-diphosphate phosphotransferase | 2'-Deoxy-5-hydroxymethylcytidine-5'-diphosphate + ATP → 2'-Deoxy-5-hydroxymethylcytidine-5'-triphosphate + ADP | cytosol | 2.7.4.6 | SNS25611.1 | -
2'-Deoxycytidine 5'-monophosphate phosphohydrolase | H2O + dCMP → Deoxycytidine + Phosphate | cytosol | 3.1.3.-, 3.1.3.5 | SNS82773.1 or SNS95293.1 or SNS54720.1 or SNS16999.1 or SNS49937.1 or SNS54720.1 | -
Deoxycytidine aminohydrolase | H2O + H+ + Deoxycytidine → Deoxyuridine + NH3 | cytosol | 3.5.4.14, 3.5.4.5 | SNS95322.1 | -
Orotidine-5'-phosphate:diphosphate phospho-alpha-D-ribosyl-transferase | PRPP + Orotate → PPi + H+ + Orotidylic acid | cytosol | 2.4.2.10 | SNS04222.1 | -
orotidine-5'-phosphate carboxy-lyase (UMP-forming) | Orotidylic acid + H+ → UMP + CO2 | cytosol | 4.1.1.23 | SNS78955.1 | -
(S)-Dihydroorotate amidohydrolase | H2O + S-Dihydroorotate ⇌ N-Carbamoyl-L-aspartate + H+ | cytosol | 3.5.2.3 | SNR99729.1 or SNR93617.1 | -
Cytidine-5'-monophosphate phosphohydrolase | H2O + CMP → Phosphate + Cytidine | cytosol | 3.1.3.5, 3.1.3.91 | SNS82773.1 or SNS95293.1 or SNS16999.1 or SNS49937.1 or SNS54720.1 or SNS54720.1 | -
Cytidine aminohydrolase | H2O + H+ + Cytidine → NH3 + Uridine | cytosol | 3.5.4.5 | SNS95322.1 | -
5-Methylcytosine aminohydrolase | 5-Methylcytosine + H2O + H+ → NH3 + Thymine | cytosol | 3.5.4.1 | SNS46457.1 | -
P1,P4-bis(5'-uridyl)-tetraphosphate uridylohydrolase | UppppU + H2O → UTP + H+ + UMP | cytosol | 3.6.1.17 | SNS77091.1 | -
UDP phosphohydrolase | H2O + UDP → Phosphate + 2 H+ + UMP | cytosol | 3.6.1.5, 3.6.1.6 | SNS00824.1 | -
hydrogen-carbonate:L-glutamine amido-ligase (ADP-forming, carbamate-phosphorylating) | H2O + 2 ATP + L-Glutamine + H2CO3 → 2 ADP + Phosphate + L-Glutamate + 2 H+ + Carbamoylphosphate | cytosol | 6.3.5.5 | SNS38693.1 and SNS38709.1 | -
Carbamoyl-phosphate:L-aspartate carbamoyltransferase | L-Aspartate + Carbamoylphosphate → Phosphate + H+ + N-Carbamoyl-L-aspartate | cytosol | 2.1.3.2 | SNR99714.1 | -
Cytidine-5'-monophosphate phosphoribohydrolase | H2O + CMP ⇌ ribose-5-phosphate + Cytosine | cytosol | 3.2.2.10 | SNT13776.1 | -
Cytosine aminohydrolase | Cytosine + H2O + H+ → Uracil + NH3 | cytosol | 3.5.4.1 | SNS46457.1 | -
UMP:diphosphate phospho-alpha-D-ribosyltransferase | Uracil + PRPP → PPi + H+ + UMP | cytosol | 2.4.2.9 | SNR99698.1 and SNT10435.1 | -
3-Ureidoisobutyrate amidohydrolase | 3-Ureidoisobutyrate + H2O + 2 H+ → 3-Aminoisobutanoate + CO2 + NH3 | cytosol | 3.5.1.6 | SNS49794.1 | -

Subsystem: Pyrimidine metabolism